One subsystem of Arnold2014_WT_cold_Loopless_Rmin (HAHerrmann/FluxSamplingCol0Fum2), a genome-scale metabolic model of Arabidopsis thaliana: 3 reactions and 10 genes.

1. cellulose synthase, EC 2.4.1.12
   UDP-Glucose + H2O, water → Cellulose, 1 repeat units + Uridine diphosphate  (cytosol)
   Genes: CESA1 [AT4G32410] or CESA2 [AT4G39350] or CEV1 [AT5G05170] or CESA4 [AT5G44030] or CESA5 [AT5G09870] or CESA6 [AT5G64740] or IRX3 [AT5G17420] or IRX1 [AT4G18780] or CESA9 [AT2G21770] or CESA10 [AT2G25540]

2. cellulose synthase, EC 2.4.1.12
   Cellulose, 1 repeat units + UDP-Glucose → Cellulose, 2 repeat units + Uridine diphosphate  (cytosol)
   Genes: CESA1 [AT4G32410] or CESA2 [AT4G39350] or CEV1 [AT5G05170] or CESA4 [AT5G44030] or CESA5 [AT5G09870] or CESA6 [AT5G64740] or IRX3 [AT5G17420] or IRX1 [AT4G18780] or CESA9 [AT2G21770] or CESA10 [AT2G25540]

3. cellulose synthase, EC 2.4.1.12
   Cellulose, 2 repeat units + UDP-Glucose → Cellulose, 3 repeat units + Uridine diphosphate  (cytosol)
   Genes: CESA1 [AT4G32410] or CESA2 [AT4G39350] or CEV1 [AT5G05170] or CESA4 [AT5G44030] or CESA5 [AT5G09870] or CESA6 [AT5G64740] or IRX3 [AT5G17420] or IRX1 [AT4G18780] or CESA9 [AT2G21770] or CESA10 [AT2G25540]

Subsystem: cellulose synthesis